One subsystem of m9-EX_cit_e:7.44Context_Model (extrevaro/e-merlin), a genome-scale metabolic model of Pseudomonas putida KT2440: 7 reactions and 9 genes.
The model file names no subsystems; reactions are grouped by the subsystem or pathway that their identifiers have in BiGG, VMH, KEGG or MetaCyc, so a group may be only a fragment of its pathway.

1. UDP D GlcNAc 4 6 dehydratase
   UDP-N-acetyl-D-glucosamine => H2O + UDP 2 acetamido 2 6 dideoxy D xylo 4 hexulose  (cytosol)
   Genes: PP_1805

2. UDP 2 acetamido 2 6 dideoxy D xylo 4 hexulose
   H+ + Nicotinamide adenine dinucleotide phosphate - reduced + UDP 2 acetamido 2 6 dideoxy D xylo 4 hexulose => Nicotinamide adenine dinucleotide phosphate + UDP 2 acetamido 2 deoxy D quinovose  (cytosol)
   Genes: PP_1803

3. UDP 2 acetamido 2 deoxy D quinovoseundecaprenylphosphate transferase
   Undecaprenyl phosphate + UDP 2 acetamido 2 deoxy D quinovose => UMP C9H11N2O9P + Undecaprenyl diphospho 2 acetamido 2 deoxy D quinovose  (cytosol)
   Genes: PP_1804

4. O specific antigen  B band  Pputida transport via flipase
   Undecaprenyl diphospho 2 acetamido 2 deoxy D quinovose [cytosol] => Undecaprenyl diphospho 2 acetamido 2 deoxy D quinovose [periplasm]

5. Pseudomonas LPS O antigen ligase  periplasm
   Lipopolysaccharide core Pputida + Undecaprenyl diphospho 2 acetamido 2 deoxy D quinovose => H+ + Lipopolysacharide LPS from P putida KT2440 + Undecaprenyl diphosphate  (periplasm)
   Genes: PP_4936

6. P putida exopolysacharide LPS   transport via ABC system  periplasm to extracellular
   ATP C10H12N5O13P3 [cytosol] + H2O [cytosol] + Lipopolysacharide LPS from P putida KT2440 [periplasm] => ADP C10H12N5O10P2 [cytosol] + H+ [cytosol] + Lipopolysacharide LPS from P putida KT2440 [extracellular space] + Phosphate [cytosol]
   Genes: PP_0953 and PP_0954 and PP_0955 and PP_0982 and PP_0983

7. Undecaprenol phosphate galactosephosphotransferase
   Undecaprenyl phosphate + UDPgalactose => Undecaprenyl diphosphate galactose + UMP C9H11N2O9P  (cytosol)
   Genes: PP_1804

Genes: PP_4936, PP_0953, PP_0954, PP_0955, PP_0982, PP_0983, PP_1805, PP_1804, PP_1803

Subsystem: Cell Envelope Biosynthesis, O antigen Biosynthesis